Pathway: Biosynthesis of cofactors - Shewanella sedimentimangrovi (part 1 of 2)
KEGG pathway ssem01240
Organism: Shewanella sedimentimangrovi (Prokaryotes > Bacteria > other Gammaproteobacteria > Shewanella)
Projected from a reference pathway through KEGG orthologs, so not all of it need apply to this organism.
Only part of this genome's gene assignments is listed here.
Class: Pathway map

Heme biosynthesis, plants and bacteria, glutamate => heme (module M00121, complete in this genome):
(1) L-Glutamate => L-Glutamyl-tRNA(Glu). tRNA(Glu) + L-Glutamate + ATP <=> L-Glutamyl-tRNA(Glu) + Diphosphate + AMP (R05578, EC 6.1.1.17). Catalysed by glutamyl-tRNA synthetase: gltX (JYB85_11650).
(2) L-Glutamyl-tRNA(Glu) => (S)-4-Amino-5-oxopentanoate. L-Glutamyl-tRNA(Glu) + NADPH + H+ <=> (S)-4-Amino-5-oxopentanoate + tRNA(Glu) + NADP+ (R04109, EC 1.2.1.70). Catalysed by glutamyl-tRNA reductase: hemA (JYB85_13425).
(3) (S)-4-Amino-5-oxopentanoate => 5-Aminolevulinate. 5-Aminolevulinate <=> (S)-4-Amino-5-oxopentanoate (R02272, EC 5.4.3.8). Catalysed by glutamate-1-semialdehyde 2,1-aminomutase: hemL (JYB85_03990).
(4) 5-Aminolevulinate => Porphobilinogen. 2 5-Aminolevulinate <=> Porphobilinogen + 2 H2O (R00036, EC 4.2.1.24). Catalysed by porphobilinogen synthase: hemB (JYB85_16760).
(5) Porphobilinogen => Hydroxymethylbilane. 4 Porphobilinogen + H2O <=> Hydroxymethylbilane + 4 Ammonia (R00084, EC 2.5.1.61). Catalysed by hydroxymethylbilane synthase: hemC (JYB85_16975).
(6) Hydroxymethylbilane => Uroporphyrinogen III. Hydroxymethylbilane <=> Uroporphyrinogen III + H2O (R03165, EC 4.2.1.75). Catalysed by uroporphyrinogen-III synthase: JYB85_16980.
(7) Uroporphyrinogen III => Coproporphyrinogen III. Uroporphyrinogen III <=> Coproporphyrinogen III + 4 CO2 (R03197, EC 4.1.1.37). Catalysed by uroporphyrinogen decarboxylase: hemE (JYB85_16805).
(8) Coproporphyrinogen III => Protoporphyrinogen IX. Coproporphyrinogen III + Oxygen <=> Protoporphyrinogen IX + 2 CO2 + 2 H2O (R03220, EC 1.3.3.3). Catalysed by coproporphyrinogen III oxidase: hemF (JYB85_00180). Alternatively: Coproporphyrinogen III + 2 S-Adenosyl-L-methionine <=> Protoporphyrinogen IX + 2 CO2 + 2 L-Methionine + 2 5'-Deoxyadenosine (R06895, EC 1.3.98.3). Catalysed by oxygen-independent coproporphyrinogen III oxidase: hemN (JYB85_00470).
(9) Protoporphyrinogen IX => Protoporphyrin. Protoporphyrinogen IX + 3 Quinone <=> Protoporphyrin + 3 Hydroquinone (R09489, EC 1.3.5.3). Catalysed by menaquinone-dependent protoporphyrinogen oxidase: hemG (JYB85_00115).
(10) Protoporphyrin => Heme. Protoporphyrin + Fe2+ <=> Heme + 2 H+ (R00310, EC 4.98.1.1). Catalysed by protoporphyrin/coproporphyrin ferrochelatase: JYB85_04990.

Cobalamin biosynthesis, cobyrinate a,c-diamide => cobalamin (module M00122, complete in this genome):
(1) Cob(II)yrinate a,c diamide => Adenosyl cobyrinate a,c diamide. 2 ATP + 2 Cob(II)yrinate a,c diamide + [Reduced NADPH---hemoprotein reductase] <=> 2 Triphosphate + 2 Adenosyl cobyrinate a,c diamide + [Oxidized NADPH---hemoprotein reductase] (R12184, EC 2.5.1.17). Catalysed by cob(I)alamin adenosyltransferase: cobO (JYB85_14370).
(2) Adenosyl cobyrinate a,c diamide => Adenosyl cobyrinate hexaamide. Adenosyl cobyrinate a,c diamide + 4 L-Glutamine + 4 ATP + 4 H2O <=> Adenosyl cobyrinate hexaamide + 4 L-Glutamate + 4 Orthophosphate + 4 ADP (R05225, EC 6.3.5.10). Catalysed by adenosylcobyric acid synthase: JYB85_14375.
(3) Adenosyl cobyrinate hexaamide => Adenosyl cobinamide. ATP + Adenosyl cobyrinate hexaamide + (R)-1-Aminopropan-2-ol <=> ADP + Orthophosphate + Adenosyl cobinamide (R07302, EC 6.3.1.10). Catalysed by adenosylcobinamide-phosphate synthase: JYB85_04055.
(4) Adenosyl cobinamide => Adenosyl cobinamide phosphate. Adenosyl cobinamide + ATP <=> Adenosyl cobinamide phosphate + ADP (R05221, EC 2.7.1.156). Catalysed by adenosylcobinamide kinase / adenosylcobinamide-phosphate guanylyltransferase: cobU (JYB85_14380). Alternatively: Adenosyl cobinamide + GTP <=> Adenosyl cobinamide phosphate + GDP (R06558, EC 2.7.1.156). Catalysed by adenosylcobinamide kinase / adenosylcobinamide-phosphate guanylyltransferase: cobU.
- Alternative to steps 3-4: Adenosyl cobyrinate hexaamide => Adenosyl cobinamide phosphate. Adenosyl cobyrinate hexaamide + D-1-Aminopropan-2-ol O-phosphate + ATP <=> Adenosyl cobinamide phosphate + ADP + Orthophosphate (R06529, EC 6.3.1.10). Catalysed by adenosylcobinamide-phosphate synthase: JYB85_04055.
(5) Adenosyl cobinamide phosphate => Adenosine-GDP-cobinamide. Adenosyl cobinamide phosphate + GTP <=> Adenosine-GDP-cobinamide + Diphosphate (R05222, EC 2.7.7.62). Catalysed by adenosylcobinamide kinase / adenosylcobinamide-phosphate guanylyltransferase: cobU.
(6) New starting compound: Dimethylbenzimidazole => N1-(5-Phospho-alpha-D-ribosyl)-5,6-dimethylbenzimidazole. Nicotinate D-ribonucleotide + Dimethylbenzimidazole <=> Nicotinate + N1-(5-Phospho-alpha-D-ribosyl)-5,6-dimethylbenzimidazole + H+ (R04148, EC 2.4.2.21). Catalysed by nicotinate-nucleotide--dimethylbenzimidazole phosphoribosyltransferase: cobT (JYB85_14390).
(7) N1-(5-Phospho-alpha-D-ribosyl)-5,6-dimethylbenzimidazole => alpha-Ribazole. N1-(5-Phospho-alpha-D-ribosyl)-5,6-dimethylbenzimidazole + H2O <=> alpha-Ribazole + Orthophosphate (R04594, EC 3.1.3.73). Catalysed by alpha-ribazole phosphatase: JYB85_14405.
(8) Adenosine-GDP-cobinamide + alpha-Ribazole => Cobamide coenzyme. Cobamide coenzyme + GMP <=> Adenosine-GDP-cobinamide + alpha-Ribazole (R05223, EC 2.7.8.26). Catalysed by adenosylcobinamide-GDP ribazoletransferase: JYB85_14385.

Riboflavin biosynthesis, plants and bacteria, GTP => riboflavin/FMN/FAD (module M00125, complete in this genome):
(1) GTP => 2,5-Diamino-6-(5-phospho-D-ribosylamino)pyrimidin-4(3H)-one. GTP + 4 H2O <=> Formate + 2,5-Diamino-6-(5-phospho-D-ribosylamino)pyrimidin-4(3H)-one + 2 Orthophosphate (R00425, EC 3.5.4.25). Catalysed by GTP cyclohydrolase II: ribA (JYB85_06825); 3,4-dihydroxy 2-butanone 4-phosphate synthase / GTP cyclohydrolase II: ribB (JYB85_04855).
(2) 2,5-Diamino-6-(5-phospho-D-ribosylamino)pyrimidin-4(3H)-one => 5-Amino-6-(5'-phosphoribosylamino)uracil. 2,5-Diamino-6-(5-phospho-D-ribosylamino)pyrimidin-4(3H)-one + H2O <=> 5-Amino-6-(5'-phosphoribosylamino)uracil + Ammonia (R03459, EC 3.5.4.26). Catalysed by diaminohydroxyphosphoribosylaminopyrimidine deaminase / 5-amino-6-(5-phosphoribosylamino)uracil reductase: ribD (JYB85_04845).
(3) 5-Amino-6-(5'-phosphoribosylamino)uracil => 5-Amino-6-(5'-phospho-D-ribitylamino)uracil. 5-Amino-6-(5'-phospho-D-ribitylamino)uracil + NADP+ <=> 5-Amino-6-(5'-phosphoribosylamino)uracil + NADPH + H+ (R03458, EC 1.1.1.193). Catalysed by diaminohydroxyphosphoribosylaminopyrimidine deaminase / 5-amino-6-(5-phosphoribosylamino)uracil reductase: ribD.
(4) 5-Amino-6-(5'-phospho-D-ribitylamino)uracil => 5-Amino-6-(1-D-ribitylamino)uracil. 5-Amino-6-(5'-phospho-D-ribitylamino)uracil + H2O <=> 5-Amino-6-(1-D-ribitylamino)uracil + Orthophosphate (R07280, EC 3.1.3.104). Catalysed by FMN hydrolase / 5-amino-6-(5-phospho-D-ribitylamino)uracil phosphatase: JYB85_16935.
(5) New starting compound: D-Ribulose 5-phosphate => L-3,4-Dihydroxybutan-2-one 4-phosphate. D-Ribulose 5-phosphate <=> L-3,4-Dihydroxybutan-2-one 4-phosphate + Formate (R07281, EC 4.1.99.12). Catalysed by 3,4-dihydroxy 2-butanone 4-phosphate synthase: ribB (JYB85_00665); 3,4-dihydroxy 2-butanone 4-phosphate synthase / GTP cyclohydrolase II: ribB.
(6) 5-Amino-6-(1-D-ribitylamino)uracil + L-3,4-Dihydroxybutan-2-one 4-phosphate => 6,7-Dimethyl-8-(D-ribityl)lumazine. 5-Amino-6-(1-D-ribitylamino)uracil + L-3,4-Dihydroxybutan-2-one 4-phosphate <=> 6,7-Dimethyl-8-(D-ribityl)lumazine + 2 H2O + Orthophosphate (R04457, EC 2.5.1.78). Catalysed by 6,7-dimethyl-8-ribityllumazine synthase: ribE (JYB85_04860).
(7) 6,7-Dimethyl-8-(D-ribityl)lumazine => Riboflavin. 2 6,7-Dimethyl-8-(D-ribityl)lumazine <=> Riboflavin + 5-Amino-6-(1-D-ribitylamino)uracil (R00066, EC 2.5.1.9). Catalysed by riboflavin synthase: JYB85_04850, JYB85_09045.
(8) Riboflavin => FMN. ATP + Riboflavin <=> ADP + FMN (R00549, EC 2.7.1.26). Catalysed by riboflavin kinase / FMN adenylyltransferase: ribF (JYB85_04390).
(9) FMN => FAD. ATP + FMN <=> Diphosphate + FAD (R00161, EC 2.7.7.2). Catalysed by riboflavin kinase / FMN adenylyltransferase: ribF.

Menaquinone biosynthesis, chorismate (+ polyprenyl-PP) => menaquinol (module M00116, complete in this genome):
(1) Chorismate <=> Isochorismate (R01717, EC 5.4.4.2). Catalysed by menaquinone-specific isochorismate synthase: JYB85_00625.
(2) Isochorismate => 2-Succinyl-5-enolpyruvyl-6-hydroxy-3-cyclohexene-1-carboxylate. Isochorismate + 2-Oxoglutarate <=> 2-Succinyl-5-enolpyruvyl-6-hydroxy-3-cyclohexene-1-carboxylate + CO2 (R08165, EC 2.2.1.9). Catalysed by 2-succinyl-5-enolpyruvyl-6-hydroxy-3-cyclohexene-1-carboxylate synthase: JYB85_18035.
(3) 2-Succinyl-5-enolpyruvyl-6-hydroxy-3-cyclohexene-1-carboxylate => (1R,6R)-6-Hydroxy-2-succinylcyclohexa-2,4-diene-1-carboxylate. 2-Succinyl-5-enolpyruvyl-6-hydroxy-3-cyclohexene-1-carboxylate <=> (1R,6R)-6-Hydroxy-2-succinylcyclohexa-2,4-diene-1-carboxylate + Pyruvate (R08166, EC 4.2.99.20). Catalysed by 2-succinyl-6-hydroxy-2,4-cyclohexadiene-1-carboxylate synthase: menH (JYB85_18040).
(4) (1R,6R)-6-Hydroxy-2-succinylcyclohexa-2,4-diene-1-carboxylate => 2-Succinylbenzoate. 2-Succinylbenzoate + H2O <=> (1R,6R)-6-Hydroxy-2-succinylcyclohexa-2,4-diene-1-carboxylate (R04031, EC 4.2.1.113). Catalysed by o-succinylbenzoate synthase: menC (JYB85_18045).
(5) 2-Succinylbenzoate => 2-Succinylbenzoyl-CoA. ATP + 2-Succinylbenzoate + CoA <=> AMP + Diphosphate + 2-Succinylbenzoyl-CoA (R04030, EC 6.2.1.26). Catalysed by o-succinylbenzoate---CoA ligase: menE (JYB85_18050).
(6) 2-Succinylbenzoyl-CoA => 1,4-Dihydroxy-2-naphthoyl-CoA. 2-Succinylbenzoyl-CoA <=> 1,4-Dihydroxy-2-naphthoyl-CoA + H2O (R07263, EC 4.1.3.36). Catalysed by naphthoate synthase: JYB85_18785.
(7) 1,4-Dihydroxy-2-naphthoyl-CoA => 1,4-Dihydroxy-2-naphthoate. 1,4-Dihydroxy-2-naphthoyl-CoA + H2O <=> 1,4-Dihydroxy-2-naphthoate + CoA (R07262, EC 3.1.2.28). Catalysed by 1,4-dihydroxy-2-naphthoyl-CoA hydrolase: JYB85_14755.
(8) 1,4-Dihydroxy-2-naphthoate + all-trans-Polyprenyl diphosphate => Demethylmenaquinol. all-trans-Polyprenyl diphosphate + 1,4-Dihydroxy-2-naphthoate <=> Demethylmenaquinol + Diphosphate + CO2 (R10757, EC 2.5.1.74). Catalysed by 1,4-dihydroxy-2-naphthoate polyprenyltransferase: JYB85_05910.
(9) Demethylmenaquinol => Menaquinol. Demethylmenaquinol + S-Adenosyl-L-methionine <=> Menaquinol + S-Adenosyl-L-homocysteine (R09736, EC 2.1.1.163). Catalysed by demethylmenaquinone methyltransferase / 2-methoxy-6-polyprenyl-1,4-benzoquinol methylase: ubiE (JYB85_16715).

Ubiquinone biosynthesis, prokaryotes, chorismate (+ polyprenyl-PP) => ubiquinol (module M00117, complete in this genome):
(1) Chorismate <=> 4-Hydroxybenzoate. 4-Hydroxybenzoate + Pyruvate <=> Chorismate (R01302, EC 4.1.3.40). Catalysed by chorismate lyase: JYB85_18715.
(2) 4-Hydroxybenzoate + all-trans-Polyprenyl diphosphate => 4-Hydroxy-3-polyprenylbenzoate. all-trans-Polyprenyl diphosphate + 4-Hydroxybenzoate <=> 4-Hydroxy-3-polyprenylbenzoate + Diphosphate (R05000, EC 2.5.1.39). Catalysed by 4-hydroxybenzoate polyprenyltransferase: ubiA (JYB85_02095).
(3) 4-Hydroxy-3-polyprenylbenzoate => 2-Polyprenylphenol. 2-Polyprenylphenol + CO2 <=> 4-Hydroxy-3-polyprenylbenzoate (R04985, EC 4.1.1.98). Catalysed by 4-hydroxy-3-polyprenylbenzoate decarboxylase: ubiD (JYB85_02125); flavin prenyltransferase: JYB85_14650.
(4) 2-Polyprenylphenol => 2-Polyprenyl-6-hydroxyphenol. 2-Polyprenylphenol + NADPH + H+ + Oxygen <=> 2-Polyprenyl-6-hydroxyphenol + NADP+ + H2O (R08768, EC 1.14.13.240). Catalysed by 2-polyprenylphenol 6-hydroxylase: JYB85_03660.
(5) 2-Polyprenyl-6-hydroxyphenol => 2-Polyprenyl-6-methoxyphenol. 2-Polyprenyl-6-hydroxyphenol + S-Adenosyl-L-methionine <=> 2-Polyprenyl-6-methoxyphenol + S-Adenosyl-L-homocysteine (R08769, EC 2.1.1.222). Catalysed by 2-polyprenyl-6-hydroxyphenyl methylase / 3-demethylubiquinone-9 3-methyltransferase: ubiG (JYB85_09205).
(6) 2-Polyprenyl-6-methoxyphenol => 2-Methoxy-6-all-trans-polyprenyl-1,4-benzoquinol. 2-Polyprenyl-6-methoxyphenol + Oxygen <=> 2-Methoxy-6-all-trans-polyprenyl-1,4-benzoquinol + H2O (R12658, EC 1.14.13.-). Catalysed by 2-octaprenyl-6-methoxyphenol hydroxylase: ubiH (JYB85_03655).
(7) 2-Methoxy-6-all-trans-polyprenyl-1,4-benzoquinol => 5-Methoxy-2-methyl-3-(all-trans-polyprenyl)benzene-1,4-diol. S-Adenosyl-L-methionine + 2-Methoxy-6-all-trans-polyprenyl-1,4-benzoquinol <=> S-Adenosyl-L-homocysteine + 5-Methoxy-2-methyl-3-(all-trans-polyprenyl)benzene-1,4-diol (R09737, EC 2.1.1.201). Catalysed by demethylmenaquinone methyltransferase / 2-methoxy-6-polyprenyl-1,4-benzoquinol methylase: ubiE.
(8) 5-Methoxy-2-methyl-3-(all-trans-polyprenyl)benzene-1,4-diol => 3-Demethylubiquinol. 5-Methoxy-2-methyl-3-(all-trans-polyprenyl)benzene-1,4-diol + Reduced acceptor + Oxygen <=> 3-Demethylubiquinol + Acceptor + H2O (R12067, EC 1.14.99.60). Catalysed by 3-demethoxyubiquinol 3-hydroxylase: JYB85_13485.
(9) 3-Demethylubiquinol => Ubiquinol. S-Adenosyl-L-methionine + 3-Demethylubiquinol <=> S-Adenosyl-L-homocysteine + Ubiquinol (R12657, EC 2.1.1.64). Catalysed by 2-polyprenyl-6-hydroxyphenyl methylase / 3-demethylubiquinone-9 3-methyltransferase: ubiG.

Thiamine biosynthesis, prokaryotes, AIR (+ DXP/tyrosine) => TMP/TPP (module M00127, complete in this genome):
(1) Sulfur-carrier protein => Adenylyl-[sulfur-carrier protein]. Sulfur-carrier protein + ATP <=> Adenylyl-[sulfur-carrier protein] + Diphosphate (R07459, EC 2.7.7.73). Catalysed by sulfur carrier protein ThiS adenylyltransferase: JYB85_08495.
(2) Adenylyl-[sulfur-carrier protein] => Thiocarboxy-[sulfur-carrier protein]. [Enzyme]-S-sulfanylcysteine + Adenylyl-[sulfur-carrier protein] + Reduced acceptor <=> AMP + Thiocarboxy-[sulfur-carrier protein] + [Enzyme]-cysteine + Acceptor (R07461, EC 2.8.1.4). Catalysed by tRNA uracil 4-sulfurtransferase: thiI (JYB85_05195).
(3) New starting compound: L-Tyrosine => Iminoglycine. L-Tyrosine + S-Adenosyl-L-methionine + Reduced acceptor <=> Iminoglycine + 4-Cresol + 5'-Deoxyadenosine + L-Methionine + Acceptor (R10246, EC 4.1.99.19). Catalysed by 2-iminoacetate synthase: thiH (JYB85_08510).
(4) 1-Deoxy-D-xylulose 5-phosphate + Iminoglycine + Thiocarboxy-[sulfur-carrier protein] => 2-[(2R,5Z)-2-Carboxy-4-methylthiazol-5(2H)-ylidene]ethyl phosphate. 1-Deoxy-D-xylulose 5-phosphate + Iminoglycine + Thiocarboxy-[sulfur-carrier protein] <=> 2-[(2R,5Z)-2-Carboxy-4-methylthiazol-5(2H)-ylidene]ethyl phosphate + Sulfur-carrier protein + 2 H2O (R10247, EC 2.8.1.10). Catalysed by thiazole synthase: JYB85_08505.
(5) 2-[(2R,5Z)-2-Carboxy-4-methylthiazol-5(2H)-ylidene]ethyl phosphate => 2-(2-Carboxy-4-methylthiazol-5-yl)ethyl phosphate. Reaction R09977.
(6) New starting compound: Aminoimidazole ribotide => 4-Amino-2-methyl-5-(phosphooxymethyl)pyrimidine. Aminoimidazole ribotide + S-Adenosyl-L-methionine <=> 4-Amino-2-methyl-5-(phosphooxymethyl)pyrimidine + 5'-Deoxyadenosine + L-Methionine + Formate + CO (R03472, EC 4.1.99.17). Catalysed by phosphomethylpyrimidine synthase: thiC (JYB85_08485).
(7) 4-Amino-2-methyl-5-(phosphooxymethyl)pyrimidine => 4-Amino-5-hydroxymethyl-2-methylpyrimidine diphosphate. ATP + 4-Amino-2-methyl-5-(phosphooxymethyl)pyrimidine <=> ADP + 4-Amino-5-hydroxymethyl-2-methylpyrimidine diphosphate (R04509, EC 2.7.4.7). Catalysed by hydroxymethylpyrimidine kinase / phosphomethylpyrimidine kinase / thiamine-phosphate diphosphorylase: JYB85_08490.
(8) 4-Amino-5-hydroxymethyl-2-methylpyrimidine diphosphate + 2-(2-Carboxy-4-methylthiazol-5-yl)ethyl phosphate => Thiamin monophosphate. 4-Amino-5-hydroxymethyl-2-methylpyrimidine diphosphate + 2-(2-Carboxy-4-methylthiazol-5-yl)ethyl phosphate <=> Thiamin monophosphate + Diphosphate + CO2 (R10712, EC 2.5.1.3). Catalysed by hydroxymethylpyrimidine kinase / phosphomethylpyrimidine kinase / thiamine-phosphate diphosphorylase: JYB85_08490.
(9) Thiamin monophosphate => Thiamin diphosphate. ATP + Thiamin monophosphate <=> ADP + Thiamin diphosphate (R00617, EC 2.7.4.16). Catalysed by thiamine-monophosphate kinase: thiL (JYB85_04870).

Tetrahydrofolate biosynthesis, GTP => THF (module M00126, complete in this genome):
(1) GTP => Formamidopyrimidine nucleoside triphosphate. GTP + H2O <=> Formamidopyrimidine nucleoside triphosphate (R00428, EC 3.5.4.16). Catalysed by GTP cyclohydrolase IA: folE (JYB85_01625).
(2) Formamidopyrimidine nucleoside triphosphate => 2,5-Diaminopyrimidine nucleoside triphosphate. Formamidopyrimidine nucleoside triphosphate + H2O <=> 2,5-Diaminopyrimidine nucleoside triphosphate + Formate (R05046, EC 3.5.4.16). Catalysed by GTP cyclohydrolase IA: folE.
(3) 2,5-Diaminopyrimidine nucleoside triphosphate <=> 2,5-Diamino-6-(5'-triphosphoryl-3',4'-trihydroxy-2'-oxopentyl)-amino-4-oxopyrimidine (R05048, EC 3.5.4.16). Catalysed by GTP cyclohydrolase IA: folE.
(4) 2,5-Diamino-6-(5'-triphosphoryl-3',4'-trihydroxy-2'-oxopentyl)-amino-4-oxopyrimidine => 7,8-Dihydroneopterin 3'-triphosphate. 7,8-Dihydroneopterin 3'-triphosphate + H2O <=> 2,5-Diamino-6-(5'-triphosphoryl-3',4'-trihydroxy-2'-oxopentyl)-amino-4-oxopyrimidine (R04639, EC 3.5.4.16). Catalysed by GTP cyclohydrolase IA: folE.
(5) 7,8-Dihydroneopterin 3'-triphosphate => Dihydroneopterin phosphate. Reaction R04638.
(6) Dihydroneopterin phosphate => 7,8-Dihydroneopterin. Reaction R04621.
- Alternative to steps 5-6: 7,8-Dihydroneopterin 3'-triphosphate => 7,8-Dihydroneopterin. 7,8-Dihydroneopterin 3'-triphosphate + 3 H2O <=> 7,8-Dihydroneopterin + 3 Orthophosphate (R04620, EC 3.1.3.1). Catalysed by alkaline phosphatase: JYB85_02565, JYB85_03005; alkaline phosphatase D: JYB85_15155.
(7) 7,8-Dihydroneopterin => 6-(Hydroxymethyl)-7,8-dihydropterin. 7,8-Dihydroneopterin <=> Glycolaldehyde + 6-(Hydroxymethyl)-7,8-dihydropterin (R03504, EC 4.1.2.25). Catalysed by 7,8-dihydroneopterin aldolase/epimerase/oxygenase: folB (JYB85_03945).
(8) 6-(Hydroxymethyl)-7,8-dihydropterin => 6-Hydroxymethyl-7,8-dihydropterin diphosphate. ATP + 6-(Hydroxymethyl)-7,8-dihydropterin <=> AMP + 6-Hydroxymethyl-7,8-dihydropterin diphosphate (R03503, EC 2.7.6.3). Catalysed by 2-amino-4-hydroxy-6-hydroxymethyldihydropteridine diphosphokinase: folK (JYB85_03950), folK (JYB85_14615).
(9) From the product of step 7: 6-(Hydroxymethyl)-7,8-dihydropterin => Dihydropteroate. 6-(Hydroxymethyl)-7,8-dihydropterin + 4-Aminobenzoate <=> Dihydropteroate + H2O (R03066, EC 2.5.1.15). Catalysed by dihydropteroate synthase: folP (JYB85_04560).
(10) From the product of step 8: 6-Hydroxymethyl-7,8-dihydropterin diphosphate => Dihydropteroate. 6-Hydroxymethyl-7,8-dihydropterin diphosphate + 4-Aminobenzoate <=> Diphosphate + Dihydropteroate (R03067, EC 2.5.1.15). Catalysed by dihydropteroate synthase: folP.
(11) Dihydropteroate => Dihydrofolate. ATP + Dihydropteroate + L-Glutamate <=> ADP + Orthophosphate + Dihydrofolate (R02237, EC 6.3.2.12, 6.3.2.17). Catalysed by dihydrofolate synthase / folylpolyglutamate synthase: folC (JYB85_11295).
(12) Dihydrofolate <=> Tetrahydrofolate. Tetrahydrofolate + NAD+ <=> Dihydrofolate + NADH + H+ (R00936, EC 1.5.1.3). Catalysed by dihydrofolate reductase: folA (JYB85_03395). Alternatively: Tetrahydrofolate + NADP+ <=> Dihydrofolate + NADPH + H+ (R00939, EC 1.5.1.3). Catalysed by dihydrofolate reductase: folA.

NAD biosynthesis, aspartate => quinolinate => NAD (module M00115, complete in this genome):
(1) L-Aspartate => Iminoaspartate. L-Aspartate + Oxygen <=> Iminoaspartate + Hydrogen peroxide (R00481, EC 1.4.3.16). Catalysed by L-aspartate oxidase: nadB (JYB85_04145).
(2) Iminoaspartate => Quinolinate. Quinolinate + 2 H2O + Orthophosphate <=> Iminoaspartate + Glycerone phosphate (R04292, EC 2.5.1.72). Catalysed by quinolinate synthase: nadA (JYB85_09290).
(3) Quinolinate => Nicotinate D-ribonucleotide. Nicotinate D-ribonucleotide + Diphosphate + CO2 <=> Quinolinate + 5-Phospho-alpha-D-ribose 1-diphosphate (R03348, EC 2.4.2.19). Catalysed by nicotinate-nucleotide pyrophosphorylase (carboxylating): nadC (JYB85_16875).
(4) Nicotinate D-ribonucleotide => Deamino-NAD+. ATP + Nicotinate D-ribonucleotide <=> Diphosphate + Deamino-NAD+ (R03005, EC 2.7.7.18). Catalysed by nicotinate-nucleotide adenylyltransferase: nadD (JYB85_13545).
(5) Deamino-NAD+ => NAD+. ATP + Deamino-NAD+ + Ammonia <=> AMP + Diphosphate + NAD+ (R00189, EC 6.3.1.5). Catalysed by NAD+ synthase: nadE (JYB85_10785).

Coenzyme A biosynthesis, pantothenate => CoA (module M00120, complete in this genome):
(1) Pantothenate => D-4'-Phosphopantothenate. ATP + Pantothenate <=> ADP + D-4'-Phosphopantothenate (R03018, EC 2.7.1.33). Catalysed by type I pantothenate kinase: JYB85_00980.
(2) D-4'-Phosphopantothenate => (R)-4'-Phosphopantothenoyl-L-cysteine. CTP + D-4'-Phosphopantothenate + L-Cysteine <=> CMP + Diphosphate + (R)-4'-Phosphopantothenoyl-L-cysteine (R04231, EC 6.3.2.5). Catalysed by phosphopantothenoylcysteine decarboxylase / phosphopantothenate---cysteine ligase: coaBC (JYB85_01645).
(3) (R)-4'-Phosphopantothenoyl-L-cysteine => Pantetheine 4'-phosphate. (R)-4'-Phosphopantothenoyl-L-cysteine <=> Pantetheine 4'-phosphate + CO2 (R03269, EC 4.1.1.36). Catalysed by phosphopantothenoylcysteine decarboxylase / phosphopantothenate---cysteine ligase: coaBC.
